One subsystem of AGORA 1.03 Prevotella disiens JCM 6334 = ATCC 29426, a genome-scale metabolic model of Prevotella disiens JCM 6334 = ATCC 29426: 10 reactions and 8 genes.

- apoprotein + CoA -> acyl carrier protein + H+ + adenosine 3,5-bismonophosphate(4-) in the cytosol. acyl-carrier protein synthase (EC 2.7.8.7), encoded by g.208292.CDS.609.
- beta-alanine + ATP + (R)-Pantoate -> AMP + H+ + (R)-Pantothenate + Diphosphate in the cytosol. pantothenate synthase (EC 6.3.2.1), encoded by g.208292.CDS.2205.
- ATP + (R)-Pantothenate -> D-4-Phosphopantothenate + ADP + H+ in the cytosol. Pantothenate Kinase (EC 2.7.1.33), encoded by g.208292.CDS.445.
- D-4-Phosphopantothenate + ATP + L-cysteine -> N-((R)-4-Phosphopantothenoyl)-L-cysteine + AMP + H+ + Diphosphate in the cytosol. Phosphopantothenate-Cysteine Ligase (EC 6.3.2, 6.3.2.5), encoded by g.208292.CDS.2412.
- N-((R)-4-Phosphopantothenoyl)-L-cysteine + H+ -> CO2 + Pantetheine 4-phosphate in the cytosol. Phosphopantothenoylcysteine Decarboxylase (EC 4.1.1.36), encoded by g.208292.CDS.2412 and g.208292.CDS.2412.
- ATP + H+ + Pantetheine 4-phosphate -> Dephospho-CoA + Diphosphate in the cytosol. Phosphopantetheine Adenylyltransferase (Ec 2.7.7.3), encoded by g.208292.CDS.1624.
- ATP + Dephospho-CoA -> ADP + CoA + H+ in the cytosol. Dephospho Coenzyme A Kinase (EC 2.7.1.24), encoded by g.208292.CDS.1833.
- D-4-Phosphopantothenate + CTP + L-cysteine -> N-((R)-4-Phosphopantothenoyl)-L-cysteine + CMP + H+ + Diphosphate in the cytosol. (R)-4-Phosphopantothenate:L-Cysteine Ligase Ec:6.3.2.5, encoded by g.208292.CDS.2412.
- 2-Dehydropantoate <-> 3-methyl-2-oxobutanoate + formaldehyde in the cytosol. 2 dehydropantoate formaldehyde lyase 3 methyl 2 oxobutanoate forming, encoded by g.208292.CDS.2060.
- 3-methyl-2-oxobutanoate + H2O + 5,10-Methylenetetrahydrofolate -> 2-Dehydropantoate + 5,6,7,8-Tetrahydrofolate in the cytosol. 3-methyl-2-oxobutanoate hydroxymethyltransferase (EC 2.1.2.11), encoded by g.208292.CDS.1575 or g.208292.CDS.2060.

Genes: g.208292.CDS.2060, g.208292.CDS.609, g.208292.CDS.1833, g.208292.CDS.1575, g.208292.CDS.2205, g.208292.CDS.445, g.208292.CDS.2412, g.208292.CDS.1624

Subsystem: CoA synthesis